One subsystem of Shigella dysenteriae Sd197 (cnapy-org/metabolic-pathway-maps), a genome-scale metabolic model of Shigella dysenteriae Sd197: 15 reactions and 9 genes.

1. Murein polymerizing transglycosylase
   2 Undecaprenyl-diphospho-N-acetylmuramoyl-(N-acetylglucosamine)-L-ala-D-glu-meso-2,6-diaminopimeloyl-D-ala-D-ala [cytosol] -> 2 H+ [cytosol] + Two linked disacharide pentapeptide murein units (uncrosslinked, middle of chain) [periplasm] + 2 Undecaprenyl diphosphate [cytosol]
   Genes: (mrcA [SDY_3682] and mviN [SDY_2083]) or (mrcB [SDY_0165] and mviN [SDY_2083])

2. Murein crosslinking transpeptidase 1A:(A2pm->D-ala) (periplasm)
   Two linked disacharide pentapeptide murein units (uncrosslinked, middle of chain) -> D-Alanine + Two disacharide linked murein units, pentapeptide crosslinked tetrapeptide (A2pm->D-ala) (middle of chain)  (periplasm)
   Genes: mrcB [SDY_0165] or ftsI [SDY_0114] or mrdA [SDY_0557] or mrcA [SDY_3682]

3. Murein D,D-carboxypeptidase (murein5px4p) (periplasm), EC 3.4.16.4
   H2O + Two disacharide linked murein units, pentapeptide crosslinked tetrapeptide (A2pm->D-ala) (middle of chain) -> D-Alanine + Two disacharide linked murein units, tetrapeptide corsslinked tetrapeptide (A2pm->D-ala) (middle of chain)  (periplasm)
   Genes: dacC [SDY_0841] or dacA [SDY_0554] or dacB [SDY_3363] or dacD [SDY_2233]

4. Murein L,D-carboxypeptidase (murein5px4p) (periplasm), EC 3.4.17.13
   H2O + Two disacharide linked murein units, pentapeptide crosslinked tetrapeptide (A2pm->D-ala) (middle of chain) -> D-Alanyl-D-alanine + Two disacharide linked murein units, tripeptide crosslinked tetrapeptide (A2pm->D-ala) (middle of chain)  (periplasm)

5. Murein crosslinking transpeptidase 1B:(A2pm->A2pm) (periplasm)
   Two linked disacharide pentapeptide murein units (uncrosslinked, middle of chain) -> D-Alanyl-D-alanine + Two disacharide linked murein units, pentapeptide corsslinked tripeptide (A2pm->A2pm) (middle of chain)  (periplasm)
   Genes: mrcB [SDY_0165] or mrcA [SDY_3682]

6. Murein L,D-carboxypeptidase (murein5px3p) (periplasm), EC 3.4.17.13
   H2O + Two disacharide linked murein units, pentapeptide corsslinked tripeptide (A2pm->A2pm) (middle of chain) -> D-Alanyl-D-alanine + Two disacharide linked murein units, tripeptide crosslinked tripeptide (A2pm->A2pm) (middle of chain)  (periplasm)

7. Murein D,D-carboxypeptidase (murein5p5p) (periplasm), EC 3.4.16.4
   H2O + Two linked disacharide pentapeptide murein units (uncrosslinked, middle of chain) -> D-Alanine + Two linked disacharide pentapeptide and tetrapeptide murein units (uncrosslinked, middle of chain)  (periplasm)
   Genes: dacC [SDY_0841] or dacA [SDY_0554] or dacB [SDY_3363] or dacD [SDY_2233]

8. Murein D,D-carboxypeptidase (murein5p4p) (periplasm), EC 3.4.16.4
   H2O + Two linked disacharide pentapeptide and tetrapeptide murein units (uncrosslinked, middle of chain) -> D-Alanine + Two linked disacharide tetrapeptide murein units (uncrosslinked, middle of chain)  (periplasm)
   Genes: dacC [SDY_0841] or dacA [SDY_0554] or dacB [SDY_3363] or dacD [SDY_2233]

9. Murein L,D-carboxypeptidase (murein4p4p) (periplasm), EC 3.4.17.13
   H2O + Two linked disacharide tetrapeptide murein units (uncrosslinked, middle of chain) -> D-Alanine + Two linked disacharide tetrapeptide and tripeptide murein units (uncrosslinked, middle of chain)  (periplasm)

10. Murein L,D-carboxypeptidase (murein4p3p) (periplasm), EC 3.4.17.13
   H2O + Two linked disacharide tetrapeptide and tripeptide murein units (uncrosslinked, middle of chain) -> D-Alanine + Two linked disacharide tripeptide murein units (uncrosslinked, middle of chain)  (periplasm)

11. Murein L,D-carboxypeptidase (murein5p5p) (periplasm), EC 3.4.17.13
   H2O + Two linked disacharide pentapeptide murein units (uncrosslinked, middle of chain) -> D-Alanyl-D-alanine + Two linked disacharide pentapeptide and tripeptide murein units (uncrosslinked, middle of chain)  (periplasm)

12. Murein D,D-carboxypeptidase (murein5p3p) (periplasm), EC 3.4.16.4
   H2O + Two linked disacharide pentapeptide and tripeptide murein units (uncrosslinked, middle of chain) -> D-Alanine + Two linked disacharide tetrapeptide and tripeptide murein units (uncrosslinked, middle of chain)  (periplasm)
   Genes: dacC [SDY_0841] or dacA [SDY_0554] or dacB [SDY_3363] or dacD [SDY_2233]

13. Murein polymerizing transglycosylase 2 (three linked units)
   Two linked disacharide pentapeptide murein units (uncrosslinked, middle of chain) [periplasm] + Undecaprenyl-diphospho-N-acetylmuramoyl-(N-acetylglucosamine)-L-ala-D-glu-meso-2,6-diaminopimeloyl-D-ala-D-ala [cytosol] -> H+ [cytosol] + Three linked disacharide pentapeptide murein units (uncrosslinked, middle of chain) [periplasm] + Undecaprenyl diphosphate [cytosol]
   Genes: (mrcA [SDY_3682] and mviN [SDY_2083]) or (mrcB [SDY_0165] and mviN [SDY_2083])

14. Murein crosslinking transpeptidase 1A:(A2pm->D-ala) (periplasm)
   Three linked disacharide pentapeptide murein units (uncrosslinked, middle of chain) -> 2 D-Alanine + Three disacharide linked murein units (pentapeptide crosslinked tetrapeptide (A2pm->D-ala) tetrapeptide corsslinked tetrapeptide (A2pm->D-ala)) (middle of chain)  (periplasm)
   Genes: mrcA [SDY_3682] or ftsI [SDY_0114] or mrdA [SDY_0557] or mrcB [SDY_0165]

15. Murein D,D-carboxypeptidase (murein5px4px4p) (periplasm), EC 3.4.16.4
   H2O + Three disacharide linked murein units (pentapeptide crosslinked tetrapeptide (A2pm->D-ala) tetrapeptide corsslinked tetrapeptide (A2pm->D-ala)) (middle of chain) -> D-Alanine + Three disacharide linked murein units (tetrapeptide crosslinked tetrapeptide (A2pm->D-ala) & tetrapeptide corsslinked tetrapeptide (A2pm->D-ala)) (middle of chain)  (periplasm)
   Genes: dacC [SDY_0841] or dacA [SDY_0554] or dacB [SDY_3363] or dacD [SDY_2233]

Genes: mrcB, ftsI, mrdA, mrcA, dacC, dacA, dacB, dacD, mviN

Subsystem: Murein Biosynthesis